D-galactose degradation I (Leloir pathway) in an organism or community that the file does not name
Subsystem of Ectocarpus_Saccharina_orthofinder (natJimenez/eukaryo_methods), a genome-scale metabolic model of an organism or community that the file does not name. It holds 5 reactions and 9 genes.

reaction | equation | compartment | EC | gene rule | PMID
ALDOSE1EPIM-RXN: galactose-1-epimerase | β-D-galactose <=> α-D-galactose | cytosol | - | CBJ26486.1 | -
GALACTOKIN-RXN: galactokinase | α-D-galactose + ATP <=> H+ + α-D-galactose 1-phosphate + ADP | cytosol | - | (CBJ31145.1) or (CBN77298.1) | -
GALACTURIDYLYLTRANS-RXN: UDPglucose:alpha-D-galactose-1-phosphate uridylyltransferase | UDP-α-D-glucose + α-D-galactose 1-phosphate <=> UDP-α-D-galactose + α-D-glucopyranose 1-phosphate | cytosol | - | CBJ33963.1 | -
UDPGLUCEPIM-RXN: UDP-glucose 4-epimerase | UDP-α-D-glucose <=> UDP-α-D-galactose | cytosol | - | (CBN78578.1) or (CBJ31145.1) or (CBN77298.1) | -
PHOSPHOGLUCMUT-RXN: phosphoglucomutase | α-D-glucopyranose 1-phosphate <=> D-glucopyranose 6-phosphate | cytosol | - | (CBN79734.1) or (CBJ29496.1) or (CBJ48481.1) or (CBJ31711.1) | -